Valine, leucine and isoleucine degradation in an organism or community that the file does not name
Subsystem of iPN730_etac (itsamit/Lachancea-kluyveri), a genome-scale metabolic model of an organism or community that the file does not name. It holds 3 reactions and 1 gene.
The model file names no subsystems; reactions are grouped by the subsystem or pathway that their identifiers have in BiGG, VMH, KEGG or MetaCyc, so a group may be only a fragment of its pathway.

reaction | equation | compartment | EC | gene rule | PMID
rxn00806_m0: leucine transaminase mitochondrial | 2_Oxoglutarate + L_Leucine <-> 4MOP + L_Glutamate | mitochondria | 2.6.1.42, 2.6.1.6, 2.6.1.67 | PCCGCIGL_01505 | -
rxn01575_m0: isoleucine transaminase mitochondrial | 2_Oxoglutarate + L_Isoleucine <-> 3MOP + L_Glutamate | mitochondria | 2.6.1.42 | PCCGCIGL_01505 | -
rxn00903_m0: valine transaminase mitochondiral | 2_Oxoglutarate + L_Valine -> 3 Methyl 2 oxobutanoate + L_Glutamate | mitochondria | 2.6.1.42, 2.6.1.6 | PCCGCIGL_01505 | -